AAA024D14Balanced (celawson87/reverseEcology): Methylglyoxal Metabolism|Glycerolipid and Glycerophospholipid Metabolism in Bacteria|Entner-Doudoroff Pathway|Pyruvate metabolism II: acetyl-CoA, acetogenesis from pyruvate
Organism: an organism or community that the file does not name
6 reactions and 5 genes.

1. aldehyde dehydrogenase (glyoxylate, NAD) (rxn05734)
   H2O + NAD + Glyoxalate ⇌ 2 H+ + NADH + Oxalate  (cytoplasm)
   Genes: kb|g.236155.CDS.747 or kb|g.236155.CDS.731 or kb|g.236155.CDS.389 or kb|g.236155.CDS.107 or kb|g.236155.CDS.730

2. Imidazole acetaldehyde:NAD+ oxidoreductase (rxn02853), EC 1.2.1.3
   H2O + NAD + Imidazole acetaldehyde → 2 H+ + NADH + 4-Imidazoleacetate  (cytoplasm)
   Genes: kb|g.236155.CDS.747 or kb|g.236155.CDS.731 or kb|g.236155.CDS.389 or kb|g.236155.CDS.107 or kb|g.236155.CDS.730

3. Acetaldehyde:NAD+ oxidoreductase (rxn00506), EC 1.2.1.3, 1.2.1.5
   Acetaldehyde + H2O + NAD → Acetate + 2 H+ + NADH  (cytoplasm)
   Genes: kb|g.236155.CDS.747 or kb|g.236155.CDS.731 or kb|g.236155.CDS.389 or kb|g.236155.CDS.107 or kb|g.236155.CDS.730

4. 4-Aminobutyraldehyde:NAD+ oxidoreductase (rxn01459), EC 1.2.1.3
   H2O + NADP + 4-Aminobutanal → 2 H+ + NADPH + GABA  (cytoplasm)
   Genes: kb|g.236155.CDS.747 or kb|g.236155.CDS.731 or kb|g.236155.CDS.389 or kb|g.236155.CDS.107 or kb|g.236155.CDS.730

5. aldehyde dehydrogenase (aminoacetaldehyde, NAD) (rxn05735)
   H2O + NAD + Aminoacetaldehyde → Glycine + 2 H+ + NADH  (cytoplasm)
   Genes: kb|g.236155.CDS.747 or kb|g.236155.CDS.731 or kb|g.236155.CDS.389 or kb|g.236155.CDS.107 or kb|g.236155.CDS.730

6. D-Glyceraldehyde:NAD+ oxidoreductase (rxn01286), EC 1.2.1.3
   H2O + NAD + D-Glyceraldehyde → 2 H+ + NADH + Glycerate  (cytoplasm)
   Genes: kb|g.236155.CDS.747 or kb|g.236155.CDS.731 or kb|g.236155.CDS.389 or kb|g.236155.CDS.107 or kb|g.236155.CDS.730

Genes: kb|g.236155.CDS.747, kb|g.236155.CDS.731, kb|g.236155.CDS.389, kb|g.236155.CDS.107, kb|g.236155.CDS.730